Folate biosynthesis in Helicobacter pylori Aklavik117
Subsystem of 1055531.3 (emmamglass/PATHGENN), a genome-scale metabolic model of Helicobacter pylori Aklavik117. It holds 16 reactions and 14 genes.
The model file names no subsystems; reactions are grouped by the subsystem or pathway that their identifiers have in BiGG, VMH, KEGG or MetaCyc, so a group may be only a fragment of its pathway.
The model names genes by KEGG entries, such as hpya:HPAKL117_04595. These are probably homologs, not this organism's own genes.

1. Gtp 8,9-Hydrolase (rxn00302_c), EC 3.5.4.16
   H2O + GTP -> Formamidopyrimidine nucleoside triphosphate + H+  (cytosol)
   Genes: hpya:HPAKL117_04595 or hpya:HPAKL117_04435 or wsu:WS2117

2. Formamidopyrimidine Nucleoside Triphosphate Amidohydrolase (rxn03419_c), EC 3.5.4.16
   H2O + Formamidopyrimidine nucleoside triphosphate <-> Formate + 2,5-Diaminopyrimidine nucleoside triphosphate + H+  (cytosol)
   Genes: hpya:HPAKL117_04595 or hpya:HPAKL117_04435 or wsu:WS2117

3. 2,5-Diaminopyrimidine Nucleoside Triphosphate Mutase (rxn03421_c), EC 3.5.4.16
   2,5-Diaminopyrimidine nucleoside triphosphate <-> 2,5-Diamino-6-(5'-triphosphoryl-3',4'-trihydroxy-2'-oxopentyl)- amino-4-oxopyrimidine  (cytosol)
   Genes: hpya:HPAKL117_04595 or hpya:HPAKL117_04435 or wsu:WS2117

4. 2-Amino-4-Hydroxy-6-(Erythro-1,2,3-Trihydroxypropyl) Dihydropteridine Triphosphate Hydrolase (rxn03174_c), EC 3.5.4.16
   2,5-Diamino-6-(5'-triphosphoryl-3',4'-trihydroxy-2'-oxopentyl)- amino-4-oxopyrimidine -> H2O + 7,8-Dihydroneopterin 3'-triphosphate  (cytosol)
   Genes: hpya:HPAKL117_04595 or hpya:HPAKL117_04435 or wsu:WS2117

5. Dihydroneopterin triphosphate pyrophosphatase (rxn03173_c), EC 3.6.1.-, 3.6.1.67
   H2O + 7,8-Dihydroneopterin 3'-triphosphate -> Dihydroneopterin phosphate + PPi + H+  (cytosol)
   Genes: rev:HUE57_15185

6. 2-Amino-4-Hydroxy-6-(Erythro-1,2,3-Trihydroxypropyl) Dihydropteridine Triphosphate Lyase (rxn02986_c), EC 4.2.3.12
   7,8-Dihydroneopterin 3'-triphosphate <-> Triphosphate + 6-Pyruvoyltetrahydropterin  (cytosol)
   Genes: hpye:HPOKI154_00385 or hpya:HPAKL117_04455

7. 7,8-Dihydroneopterin 3'-Triphosphate Acetaldehyde-Lyase (6-Carboxy-5,6,7,8-Tetrahydropterin And Triphosphate-Forming) (rxn16806_c), EC 4.1.2.50
   H2O + 7,8-Dihydroneopterin 3'-triphosphate <-> 2-amino-4-oxo-3,4,5,6,7,8-hexahydropteridine-6-carboxylate + H+ + Acetaldehyde + Triphosphate  (cytosol)
   Genes: hpye:HPOKI154_00385 or hpya:HPAKL117_04455

8. Dihydroneopterin Aldolase (rxn30368_c), EC 4.1.2.25
   Dihydroneopterin <-> Glycolaldehyde + 6-hydroxymethyl dihydropterin  (cytosol)
   Genes: hpya:HPAKL117_07270

9. 2-amino-4-hydroxy-6-hydroxymethyldihydropteridine diphosphokinase (rxn30396_c), EC 2.7.6.3
   ATP + 6-hydroxymethyl dihydropterin <-> 2-Amino-4-hydroxy-6-hydroxymethyl-7-8-dihydropteridinediphosphate + AMP + 2 H+  (cytosol)
   Genes: hpya:HPAKL117_02000

10. (2-amino-4-hydroxy-7,8-dihydropteridin-6-yl)methyl-diphosphate:4-aminobenzoate 2-amino-4-hydroxydihydropteridine-6-methenyltransferase (rxn30380_c), EC 2.5.1.15
   ABEE + 2-Amino-4-hydroxy-6-hydroxymethyl-7-8-dihydropteridinediphosphate -> PPi + Dihydropteroate  (cytosol)
   Genes: hpya:HPAKL117_05835

11. 7,8-dihydrofolate synthetase (rxn19488_c), EC 6.3.2.12, 6.3.2.17
   Dihydropteroate + ATP + L-Glutamate -> Dihydrofolate + ADP + Phosphate + H+  (cytosol)
   Genes: hpya:HPAKL117_07605

12. 2-Amino-4-hydroxy-6-hydroxymethyl-7,8-dihydropteridine:4- (rxn30369_c), EC 2.5.1.15
   ABEE + 6-hydroxymethyl dihydropterin <-> H2O + Dihydropteroate  (cytosol)
   Genes: hpya:HPAKL117_05835

13. 7-carboxy-7-carbaguanine:ammonia ligase (ADP-forming) (rxn16824_c), EC 6.3.4.20
   2-amino-4-oxo-4,7-dihydro-3H-pyrrolo[2,3-d]pyrimidine-5-carboxylate + ATP + NH3 -> 7-Cyano-7-deazaguanine + H2O + ADP + Phosphate + H+  (cytosol)
   Genes: hpya:HPAKL117_03025

14. Molybdenum Cofactor Biosynthesis Protein 1 (rxn24829_c), EC 4.1.99.18
   H2O + GTP -> 8-amino-2,12,12-trihydroxy-4,4a,5a,6,9,10,11,11a,12,12a-decahydro-[1,3,2]dioxaphosphinino[4',5':5,6]pyrano[3,2-g]pteridine 2-oxide + PPi + H+  (cytosol)
   Genes: msd:MYSTI_03717 or hpya:HPAKL117_03660

15. Aminodeoxychorismate Synthase (rxn20499_c), EC 2.6.1.85
   L-Glutamine + Chorismate <-> ADC + L-Glutamate  (cytosol)
   Genes: hpya:HPAKL117_01460

16. Aminodeoxychorismate Lyase (rxn19071_c), EC 4.1.3.38
   ADC -> Pyruvate + H+ + ABEE  (cytosol)
   Genes: hpya:HPAKL117_01460

Genes: hpya:HPAKL117_04595, hpya:HPAKL117_04435, wsu:WS2117, rev:HUE57_15185, hpya:HPAKL117_07270, hpya:HPAKL117_07605, hpya:HPAKL117_02000, hpya:HPAKL117_03025, hpye:HPOKI154_00385, hpya:HPAKL117_04455, hpya:HPAKL117_05835, msd:MYSTI_03717, hpya:HPAKL117_03660, hpya:HPAKL117_01460